Pathway: Bacterial secretion system - Pseudomonas aeruginosa PAO581
KEGG pathway paeo03070
Organism: Pseudomonas aeruginosa PAO581 (Prokaryotes > Bacteria > other Gammaproteobacteria > Pseudomonas)
Derived from the reference map by orthology, which does not show that the pathway is active here.
Class: Environmental Information Processing > Membrane transport

Gram-negative bacteria secrete a wide range of proteins whose functions include biogenesis of organelles, such as pilli and flagella, nutrient acquisition, virulence, and efflux of drugs and other toxins. Six distinct secretion systems have been shown to mediate protein export through the inner and outer membranes of Gram-negative bacteria. These pathways are highly conserved throughout the Gram-negative bacterial species. In Gram-positive bacteria, secreted proteins are commonly translocated across the single membrane by the Sec pathway or the two-arginine (Tat) pathway.

Genes
M801_4142: outer membrane efflux family protein [K12340]
M801_5011: type I secretion outer membrane, TolC family protein [K12340]
M801_4608: outer membrane efflux family protein [K12340]
eprI (M801_1765): type III secretion apparatus needle protein [K03221]
M801_1742: type III secretion YscO family protein [K04056]
M801_1741: type III secretion system needle length determinant [K04057]
M801_1747: type III secretion protein, YscX family [K04059]
M801_1762: type III secretion outer membrane pore, YscC/HrcC family [K03219]
M801_1744: type III secretion regulator YopN/LcrE/InvE/MxiC [K04058]
M801_1769: type III secretion apparatus lipoprotein, YscJ/HrcJ family [K03222]
epaP (M801_1739): type III secretion apparatus protein, YscR/HrcR family [K03226]
M801_1738: type III secretion, HrpO family protein [K03227]
epaR (M801_1737): type III secretion apparatus protein SpaR/YscT/HrcT [K03228]
yscU (M801_1736): yscU [K03229]
M801_1749: type III secretion, HrcV family protein [K03230]
M801_1743: type III secretion apparatus H+-transporting two-sector ATPase [K03224; EC 7.4.2.8]
epaO (M801_1740): type III secretion apparatus protein, YscQ/HrcQ family [K03225]
M801_1771: type III secretion apparatus protein, HrpE/YscL family [K03223]
gspD (M801_1926): type II secretion system protein D [K02453]
gspD (M801_3079): type II secretion system protein D [K02453]
gspD (M801_704): type II secretion system protein D [K02453]
M801_1422: bacterial type II and III secretion system family protein [K02453]
M801_1925: type IV pilus biogenesis family protein [K02452]
xcpP (M801_3078): general secretion pathway protein N [K02452]
M801_698: type IV pilus biogenesis family protein [K02452]
gspF (M801_3076): type II secretion system protein F [K02455]
gspF (M801_706): type II secretion system protein F [K02455]
M801_2623: type II secretion system (T2SS), F family protein [K02455]
gspG (M801_3075): type II secretion system protein G [K02456]
gspG (M801_700): type II secretion system protein G [K02456]
M801_2621: hypothetical protein [K02456]
gspG (M801_2622): type II secretion system protein G [K02456]
gspH (M801_3074): type II secretion system protein H [K02457]
gspH (M801_697): type II secretion system protein H [K02457]
gspI (M801_3073): type II secretion system protein I [K02458]
gspI (M801_699): type II secretion system protein I [K02458]
M801_2620: hypothetical protein [K02458]
gspJ (M801_3072): type II secretion system protein J [K02459]
M801_696: hypothetical protein [K02459]
M801_2619: type II secretion system (T2SS), J family protein [K02459]
M801_3071: type II secretion system (T2SS), K family protein [K02460]
M801_701: type II secretion system (T2SS), K family protein [K02460]
gspL (M801_3070): type II secretion system protein L [K02461]
M801_702: type II secretion system (T2SS), L family protein [K02461]
M801_3069: type II secretion system (T2SS), M family protein [K02462]
M801_703: type II secretion system (T2SS), M family protein [K02462]
gspE (M801_3077): type II secretion system protein E [K02454; EC 7.4.2.8]
gspE (M801_705): type II secretion system protein E [K02454; EC 7.4.2.8]
M801_5253: hypothetical protein [K02454; EC 7.4.2.8]
secD (M801_3812): export membrane protein SecD [K03072]
secF (M801_3811): export membrane protein SecF [K03074]
secY (M801_4241): preprotein translocase, SecY subunit [K03076]
yajC (M801_3813): preprotein translocase, YajC subunit [K03210]
yidC (M801_5620): insertase [K03217]
secA (M801_4413): preprotein translocase, SecA subunit [K03070; EC 7.4.2.8]
ftsY (M801_383): signal recognition particle-docking protein FtsY [K03110]
secB (M801_5166): protein-export chaperone SecB [K03071]
ffh (M801_3735): signal recognition particle protein [K03106; EC 3.6.5.4]
tatA (M801_5106): twin arginine-targeting translocase, TatA/E family protein [K03116]
tatB (M801_5107): twin arginine-targeting protein translocase TatB [K03117]
tatC (M801_5108): twin arginine-targeting protein translocase TatC [K03118]
M801_268: Rhs element Vgr family protein [K11904]
M801_3275: Rhs element Vgr family protein [K11904]
M801_5311: Rhs element Vgr family protein [K11904]
M801_2633: Rhs element Vgr family protein [K11904]
M801_3474: Rhs element Vgr family protein [K11904]
M801_5128: Rhs element Vgr family protein [K11904]
M801_97: Rhs element Vgr family protein [K11904]
M801_101: Rhs element Vgr family protein [K11904]
hcpC (M801_5312): major exported protein [K11903]
hcpC (M801_269): major exported protein [K11903]
hcpC (M801_1553): major exported protein [K11903]
hcp1 (M801_91): protein hcp1 [K11903]
M801_1711: type VI secretion lipofamily protein [K11906]
M801_86: type VI secretion lipofamily protein [K11906]
M801_1714: intracellular multiplication and macrophage-killing family protein [K11891]
M801_83: intracellular multiplication and macrophage-killing family protein [K11891]
M801_1713: type IV/VI secretion system, DotU family domain protein [K11892]
M801_84: type VI secretion system OmpA/MotB family protein [K11892]
clpV (M801_1707): type VI secretion ATPase, ClpV1 family [K11907]
clpV (M801_96): type VI secretion ATPase, ClpV1 family [K11907]
M801_80: phosphotransferase enzyme family protein [K11912; EC 2.7.11.1]
M801_87: FHA domain protein [K11913]
M801_1715: stage II sporulation E family protein [K11915; EC 3.1.3.16]
M801_81: stage II sporulation E family protein [K11915; EC 3.1.3.16]
